Alternate Carbon and Nitrogen source, Dipeptide Metabolism in an organism or community that the file does not name
Subsystem of SRR9220113.asm1 (Gibbons-Lab/2021_microbiome_course_data), a genome-scale metabolic model of an organism or community that the file does not name. It holds 14 reactions and 2 genes.
The model file names no subsystems; reactions are grouped by the subsystem or pathway that their identifiers have in BiGG, VMH, KEGG or MetaCyc, so a group may be only a fragment of its pathway.

reaction | equation | compartment | EC | gene rule | PMID
1 Pyrroline 2 carboxylate cyclation | 5-Amino-2-oxopentanoate <-> 1-Pyrroline-2-carboxylate + H2O + H+ | cytosol | - | none (spontaneous) | -
Aminopeptidase  Ala His | L alaninylhistidine + H2O -> L-Alanine + L-Histidine | cytosol | - | k141_26_24 or k141_76_9 | -
Aminopeptidase  Ala Leu | L alaninylleucine + H2O -> L-Alanine + L-Leucine | cytosol | - | k141_26_24 or k141_76_9 | -
Hydrolysis of Leucylleucine in the small intestine for cellular uptake | H2O + Leucylleucine <-> 2 L-Leucine | cytosol | 3.4.13 | k141_26_24 or k141_76_9 | -
Aminopeptidase  Ala Thr | L alaninylthreonine + H2O -> L-Alanine + L-Threonine | cytosol | - | k141_26_24 or k141_76_9 | -
Aminopeptidase  Ala Trp | L alaninyltryptophan + H2O -> L-Alanine + L-Tryptophan | cytosol | - | k141_26_24 or k141_76_9 | -
Aminopeptidase  Gly Gln | L glycinylglutamine + H2O -> L-Glutamine + Glycine | cytosol | - | k141_26_24 or k141_76_9 | -
Aminopeptidase  Gly Glu | L glycinylglutamate + H2O -> L-Glutamate + Glycine | cytosol | - | k141_26_24 or k141_76_9 | -
Aminopeptidase  Gly Met | L Glycinylmethionine + H2O -> Glycine + L-Methionine | cytosol | - | k141_26_24 or k141_76_9 | -
Aminopeptidase  Gly Ser | L glycinylserine + H2O -> Glycine + L-Serine | cytosol | - | k141_26_24 or k141_76_9 | -
Aminopeptidase  His Gly | H2O + L histidinylglycine -> Glycine + L-Histidine | cytosol | - | k141_26_24 or k141_76_9 | -
Aminopeptidase  His His | H2O + L histidinylhistidine -> 2 L-Histidine | cytosol | - | k141_26_24 or k141_76_9 | -
Hydrolysis of glycylycine for uptake | Glycylglycine + H2O -> 2 Glycine | cytosol | - | k141_26_24 or k141_76_9 | -
Hydrolysis of glycylphenylalanine | Glycylphenylalanine + H2O -> Glycine + L-Phenylalanine | cytosol | 3.4.11.2 | k141_26_24 or k141_76_9 | -

Genes: k141_26_24, k141_76_9